One subsystem of 59842.0 (lanl/friendlyNets), a genome-scale metabolic model of Paenibacillus chondroitinus: 7 reactions and 7 genes.
The model file names no subsystems; reactions are grouped by the subsystem or pathway that their identifiers have in BiGG, VMH, KEGG or MetaCyc, so a group may be only a fragment of its pathway.

reaction | equation | compartment | EC | gene rule | PMID
adenylyltransferase and sulfurtransferase MOCS3 | Carboxyadenylated-MPT-synthases + PPi → MPT-Synthases + ATP | cytosol | 2.7.7.80 | WP_246069377.1 | -
thiocarboxylated molybdopterin synthase:cyclic pyranopterin monophosphate sulfurtransferase | Molybdopterin + 2 MPT-Synthases → H2O + 8-amino-2,12,12-trihydroxy-4,4a,5a,6,9,10,11,11a,12,12a-decahydro-[1,3,2]dioxaphosphinino[4',5':5,6]pyrano[3,2-g]pteridine 2-oxide + 2 Thiocarboxylated-MPT-synthases | cytosol | 2.8.1.12 | WP_246069379.1 | -
rxn41896_c0 | 8-amino-2,12,12-trihydroxy-4,4a,5a,6,9,10,11,11a,12,12a-decahydro-[1,3,2]dioxaphosphinino[4',5':5,6]pyrano[3,2-g]pteridine 2-oxide + 2 Thiocarboxylated-MPT-synthases + H2O ⇌ Molybdopterin + 2 C-terminal Gly-Gly residue + 4 H+ | cytosol | 2.8.1.12 | WP_246069379.1 | -
ATP:molybdopterin adenylyltransferase | ATP + Molybdopterin ⇌ PPi + 5'-O-{[({[(5aR,8R,9aR)-2-amino-4-oxo-6-sulfanyl-7-sulfido-3,5,5a,8,9a,10-hexahydro-4H-pyrano[3,2-g]pteridin-8-yl]methoxy}phosphinato)oxy]phosphinato}adenosine | cytosol | 2.7.7.75 | WP_029197035.1 | -
adenylyl-molybdopterin:molybdate molybdate transferase (AMP-forming) | Molybdate + 5'-O-{[({[(5aR,8R,9aR)-2-amino-4-oxo-6-sulfanyl-7-sulfido-3,5,5a,8,9a,10-hexahydro-4H-pyrano[3,2-g]pteridin-8-yl]methoxy}phosphinato)oxy]phosphinato}adenosine + H+ → Mo-molybdopterin + H2O + AMP | cytosol | 2.10.1.1 | WP_127457284.1 or WP_246069041.1 | -
rxn45996_c0 | H2O + (8S)-3',8-cyclo-7,8-dihydroguanosine 5'-triphosphate ⇌ PPi + 8-amino-2,12,12-trihydroxy-4,4a,5a,6,9,10,11,11a,12,12a-decahydro-[1,3,2]dioxaphosphinino[4',5':5,6]pyrano[3,2-g]pteridine 2-oxide | cytosol | 4.6.1.17 | WP_246069273.1 | -
rxn45425_c0 | A(H2) + S-Adenosyl-L-methionine + GTP ⇌ 5'-Deoxyadenosine + an oxidized electron carrier + (8S)-3',8-cyclo-7,8-dihydroguanosine 5'-triphosphate + L-Methionine + H+ | cytosol | 4.1.99.22 | WP_127453177.1 | -

Genes: WP_246069379.1, WP_246069377.1, WP_127453177.1, WP_246069273.1, WP_127457284.1, WP_246069041.1, WP_029197035.1

Subsystem: molybdenum cofactor biosynthesis